De Novo Triacylglycerol Biosynthesis TG(18:1(9Z)/20:4(8Z,11Z,14Z,17Z)/20:3(8Z,11Z,14Z)) (SMP0033201, PW034103)

Organism: Homo sapiens
Category: Metabolic

Summary:
A triglyceride (TG, triacylglycerol, TAG, or triacylglyceride) is an ester derived from glycerol and three fatty acids. Triglycerides are the main constituents of body fat in humans and other animals, as well as vegetable fat. They are also present in the blood to enable the bidirectional transference of adipose fat and blood glucose from the liver, and are a major component of human skin oils. (Wikipedia) De novo biosynthesis of triglycerides is also known as the phosphatidic acid pathway, and it is mainly associated with the liver and adipose tissue. All membrane-localized enzymes are coloured dark green in the image. First, dihydroxyacetone phosphate (or glycerone phosphate) from glycolysis is used by the cytosolic enzyme glycerol-3-phosphate dehydrogenase [NAD(+)] to synthesize sn-glycerol 3-phosphate. Second, the mitochondrial outer membrane enzyme glycerol-3-phosphate acyltransferase esterifies an acyl-group to the sn-1 position of sn-glycerol 3-phosphate to form 1-acyl-sn-glycerol 3-phosphate (lysophosphatidic acid or LPA). The next three steps are localized to the endoplasmic reticulum membrane. The enzyme 1-acyl-sn-glycerol-3-phosphate acyltransferase converts LPA into phosphatidic acid (1,2-diacyl-sn-glycerol 3-phosphate) by esterifying an acyl-group to the sn-2 position of the glycerol backbone. Next, magnesium-dependent phosphatidate phosphatase catalyzes the conversion of phosphatidic acid into diacylglycerol. Last, the enzyme diacylglycerol O-acyltransferase synthesizes triacylglycerol from diacylglycerol and a fatty acyl-CoA.

Reactions:
1. NADH + Dihydroxyacetone phosphate + Hydrogen Ion => NAD + Glycerol 3-phosphate; enzyme: Glycerol-3-phosphate dehydrogenase [NAD(+)], cytoplasmic (GPD1)
2. Oleoyl-CoA + Glycerol 3-phosphate => Coenzyme A + LPA(18:1(9Z)/0:0); enzyme: Glycerol-3-phosphate acyltransferase 1, mitochondrial (GPAM)
3. LPA(18:1(9Z)/0:0) + Eicosatetraenoyl-CoA => Coenzyme A + PA(18:1(9Z)/20:4(8Z,11Z,14Z,17Z)); enzyme: 1-acyl-sn-glycerol-3-phosphate acyltransferase alpha (AGPAT1)
4. Water + PA(18:1(9Z)/20:4(8Z,11Z,14Z,17Z)) => DG(18:1(9Z)/20:4(8Z,11Z,14Z,17Z)/0:0) + Phosphate; enzyme: Phosphatidate phosphatase LPIN1 (LPIN1)
5. Dihomo-gamma-Linolenoyl-CoA + DG(18:1(9Z)/20:4(8Z,11Z,14Z,17Z)/0:0) => Coenzyme A + TG(18:1(9Z)/20:4(8Z,11Z,14Z,17Z)/20:3(8Z,11Z,14Z)); enzyme: Diacylglycerol O-acyltransferase 1 (DGAT1)

Linked pathways:
Glycolysis via Dihydroxyacetone phosphate

Proteins:
Glycerol-3-phosphate acyltransferase 1, mitochondrial (GPAM, Q9HCL2); Glycerol-3-phosphate dehydrogenase [NAD(+)], cytoplasmic (GPD1, P21695); 1-acyl-sn-glycerol-3-phosphate acyltransferase alpha (AGPAT1, Q99943); Diacylglycerol O-acyltransferase 1 (DGAT1, O75907); Phosphatidate phosphatase LPIN1 (LPIN1, Q14693)

Metabolites:
Coenzyme A; DG(18:1(9Z)/20:4(8Z,11Z,14Z,17Z)/0:0); Dihomo-gamma-Linolenoyl-CoA; Dihydroxyacetone phosphate; Eicosatetraenoyl-CoA; Glycerol 3-phosphate; Hydrogen Ion; LPA(18:1(9Z)/0:0); NAD; NADH; Oleoyl-CoA; PA(18:1(9Z)/20:4(8Z,11Z,14Z,17Z)); Phosphate; TG(18:1(9Z)/20:4(8Z,11Z,14Z,17Z)/20:3(8Z,11Z,14Z)); Water

References:
PMID 18238778, PMID 21873652, PMID 16214399, PMID 8944226, PMID 24549054, PMID 7772607, PMID 14702039, PMID 17974005